One subsystem of Pelotomaculum_0 (cgj-tang/MAMBO_MCMC_run), a genome-scale metabolic model of Pelotomaculum thermopropionicum SI: 11 reactions and 13 genes.
The model file names no subsystems; reactions are grouped by the subsystem or pathway that their identifiers have in BiGG, VMH, KEGG or MetaCyc, so a group may be only a fragment of its pathway.

reaction | equation | compartment | EC | gene rule | PMID
CDP-3,6-dideoxy-D-glucose 2-epimerase | CDPparatose <=> CDPtyvelose | cytosol_0 | 5.1.3.10 | fig|370438.4.peg.3155 | -
N-Acetyl-D-glucosamine 1-phosphate 1,6-phosphomutase | N-Acetyl-D-glucosamine 6-phosphate <=> N-Acetyl-D-glucosamine1-phosphate | cytosol_0 | 5.4.2.3 | fig|370438.4.peg.1359 | -
UTP:N-acetyl-alpha-D-glucosamine-1-phosphate uridylyltransferase | UTP + N-Acetyl-D-glucosamine1-phosphate <=> PPi + UDP-N-acetylglucosamine | cytosol_0 | 2.7.7.23 | (fig|370438.4.peg.119) and (fig|370438.4.peg.119) | -
UDP-N-acetyl-D-glucosamine 2-epimerase | H2O + UDP-N-acetylglucosamine => UDP + N-Acetyl-D-mannosamine | cytosol_0 | 3.2.1.183, 5.1.3.14 | fig|370438.4.peg.3155 | -
UDP-N-acetyl-D-glucosamine 4-epimerase | UDP-N-acetylglucosamine <=> UDP-N-acetyl-D-galactosamine | cytosol_0 | 5.1.3.2, 5.1.3.7 | (fig|370438.4.peg.1225) or (fig|370438.4.peg.3096) or (fig|370438.4.peg.1231) or (fig|370438.4.peg.485) | -
UDP-N-acetyl-D-glucosamine 2-epimerase | UDP-N-acetylglucosamine <=> UDP-N-acetyl-D-mannosamine | cytosol_0 | 5.1.3.14 | fig|370438.4.peg.3155 | -
Phosphoenolpyruvate UDP N acetyl D glucosamine 1 carboxyvinyl transferase | UDP-N-acetylglucosamine + Phosphoenolpyruvate <=> Phosphate + UDP-N-acetylglucosamine enolpyruvate | cytosol_0 | 2.5.1.7 | (fig|370438.4.peg.3194) or (fig|370438.4.peg.2088) | -
UDP-N-acetylmuramate:NADP+ oxidoreductase | NADP + UDP-MurNAc <=> NADPH + H+ + UDP-N-acetylglucosamine enolpyruvate | cytosol_0 | 1.1.1.158, 1.3.1.98 | fig|370438.4.peg.2089 | -
chitobiose N acetylglucosaminohydrolase | H2O + Chitobiose => 2 N-Acetyl-D-glucosamine | cytosol_0 | 3.2.1.52 | fig|370438.4.peg.2561 | -
Acetyl-CoA:D-glucosamine-1-phosphate N-acetyltransferase | Acetyl-CoA + D-Glucosamine1-phosphate => CoA + H+ + N-Acetyl-D-glucosamine1-phosphate | cytosol_0 | 2.3.1.157 | (fig|370438.4.peg.119) and (fig|370438.4.peg.119) | -
D-Glucosamine 1-phosphate 1,6-phosphomutase | D-Glucosamine1-phosphate <=> D-Glucosamine phosphate | cytosol_0 | 5.4.2.10 | (fig|370438.4.peg.599) or (fig|370438.4.peg.3093) | -

Genes: fig|370438.4.peg.3155, fig|370438.4.peg.1225, fig|370438.4.peg.3096, fig|370438.4.peg.1231, fig|370438.4.peg.485, fig|370438.4.peg.1359, fig|370438.4.peg.2089, fig|370438.4.peg.3194, fig|370438.4.peg.2088, fig|370438.4.peg.2561, fig|370438.4.peg.119, fig|370438.4.peg.599, fig|370438.4.peg.3093

Subsystem: Amino sugar and nucleotide sugar metabolism